A KEGG organism pathway
Organism: Nostoc punctiforme (Prokaryotes > Bacteria > Cyanobacteriota > Nostoc)
Projected from a reference pathway through KEGG orthologs, so not all of it need apply to this organism.

Reaction sequence 1:
Step 1: Sulfate => Adenylyl sulfate. ATP + Sulfate <=> Diphosphate + Adenylyl sulfate (R00529, EC 2.7.7.4). Catalysed by sulfate adenylyltransferase: Npun_F5448.
Step 2: Adenylyl sulfate => 3'-Phosphoadenylyl sulfate. ATP + Adenylyl sulfate <=> ADP + 3'-Phosphoadenylyl sulfate (R00509, EC 2.7.1.25). Catalysed by adenylylsulfate kinase: Npun_R4678.
Step 3: 3'-Phosphoadenylyl sulfate => Sulfite. Thioredoxin + 3'-Phosphoadenylyl sulfate <=> Thioredoxin disulfide + Sulfite + Adenosine 3',5'-bisphosphate (R02021, EC 1.8.4.8). Catalysed by phosphoadenosine phosphosulfate reductase: Npun_R5591.
Step 4: Sulfite => Hydrogen sulfide. Hydrogen sulfide + 6 Oxidized ferredoxin + 3 H2O <=> Sulfite + 6 Reduced ferredoxin + 6 H+ (R00859, EC 1.8.7.1). Catalysed by sulfite reductase (ferredoxin): Npun_F0818.

Further reactions:
  Hydrogen sulfide => L-Cysteine. O-Acetyl-L-serine + Hydrogen sulfide <=> L-Cysteine + Acetate (R00897, EC 2.5.1.47). Catalysed by cysteine synthase: Npun_F2809, Npun_F5408, Npun_F6516, Npun_R0343.

The pathway described above: Sulfur cycle - Nostoc punctiforme
KEGG pathway npu01320
Class: Pathway map

Sulfur is one of the six most common chemical elements CHNOPS that constitute living organisms. This map shows a biogeochemical cycle of sulfur compounds and how different microorganisms are responsible for chemical transformations under different environments including atmospheric, hydrospheric and lithospheric environments. Details of chemical reactions and responsible enzymes are shown in map00920 for Sulfur metabolism. Here chemical transformations are represented by KEGG modules, including sulfur reduction from elemental sulfur to hydrogen sulfide by sulfur-reducing bacteria and archaea, sulfide oxidation from hydrogen sulfide to elemental sulfur by sulfur-oxidizing phototrophs, sulfur oxidataion from thiosulfate to sulfate by sulfur-oxidizing chemotrophs, dissimilatory sulfate reduction by sulfate-reducing bacteria and archaea, and assimilatory sulfate reduction by both prokaryotes and eukaryotes excluding animals.

Modules complete in this genome:
  Cysteine biosynthesis, serine => cysteine (M00021)
  Assimilatory sulfate reduction, sulfate => H2S (M00176)
